# Taurine and hypotaurine metabolism - Shigella flexneri Shi06HN006 (serotype Yv)
KEGG pathway sfs00430
Organism: Shigella flexneri Shi06HN006 (serotype Yv) (Prokaryotes > Bacteria > Enterobacteria > Shigella)
Derived from the reference map by orthology, which does not show that the pathway is active here.
Class: Metabolism > Metabolism of other amino acids

Phosphate acetyltransferase-acetate kinase pathway, acetyl-CoA => acetate (module M00579, complete in this genome):
1. Acetyl-CoA <=> Acetyl phosphate. Acetyl-CoA + Orthophosphate <=> CoA + Acetyl phosphate (R00230, EC 2.3.1.8). Catalysed by phosphate acetyltransferase: SFyv_3450.
2. Acetyl phosphate <=> Acetate. ATP + Acetate <=> ADP + Acetyl phosphate (R00315, EC 2.7.2.1). Catalysed by acetate kinase: SFyv_3447.

Further reactions:
L-Cysteate => Taurine. L-Cysteate <=> Taurine + CO2 (R01682, EC 4.1.1.15). Catalysed by glutamate decarboxylase: SFyv_2542, SFyv_5195.
Taurine => 5-L-Glutamyl-taurine. (5-L-Glutamyl)-peptide + Taurine <=> Peptide + 5-L-Glutamyl-taurine (R01687, EC 2.3.2.2). Catalysed by gamma-glutamyltranspeptidase / glutathione hydrolase: SFyv_5003.
Taurine => Aminoacetaldehyde + Sulfite. Taurine + 2-Oxoglutarate + Oxygen <=> Sulfite + Aminoacetaldehyde + Succinate + CO2 (R05320, EC 1.14.11.17). Catalysed by taurine dioxygenase: SFyv_0344.
3-Sulfino-L-alanine => Hypotaurine. 3-Sulfino-L-alanine <=> Hypotaurine + CO2 (R02466, EC 4.1.1.15). Catalysed by glutamate decarboxylase: SFyv_2542, SFyv_5195.

Modules complete in this genome:
Phosphate acetyltransferase-acetate kinase pathway, acetyl-CoA => acetate (M00579)
